Cardiolipin Biosynthesis CL(18:1(9Z)/22:5(7Z,10Z,13Z,16Z,19Z)/20:5(5Z,8Z,11Z,14Z,17Z)/14:0) (SMP0216204, PW217897)

Organism: Homo sapiens
Category: Metabolic

Summary
Cardiolipin (CL) is an important component of the inner mitochondrial membrane where it constitutes about 20% of the total lipid composition. It is essential for the optimal function of numerous enzymes that are involved in mitochondrial energy metabolism (Wikipedia). Cardiolipin biosynthesis occurs mainly in the mitochondria, but there also exists an alternative synthesis route for CDP-diacylglycerol that takes place in the endoplasmic reticulum. This second route may supplement this pathway. All membrane-localized enzymes are coloured dark green in the image. First, dihydroxyacetone phosphate (or glycerone phosphate) from glycolysis is used by the cytosolic enzyme glycerol-3-phosphate dehydrogenase [NAD(+)] to synthesize sn-glycerol 3-phosphate. Second, the mitochondrial outer membrane enzyme glycerol-3-phosphate acyltransferase esterifies an acyl-group to the sn-1 position of sn-glycerol 3-phosphate to form 1-acyl-sn-glycerol 3-phosphate (lysophosphatidic acid or LPA). Third, the enzyme 1-acyl-sn-glycerol-3-phosphate acyltransferase converts LPA into phosphatidic acid (PA or 1,2-diacyl-sn-glycerol 3-phosphate) by esterifying an acyl-group to the sn-2 position of the glycerol backbone. PA is then transferred to the inner mitochondrial membrane to continue cardiolipin synthesis. Fourth, magnesium-dependent phosphatidate cytidylyltransferase catalyzes the conversion of PA into CDP-diacylglycerol. Fifth, CDP-diacylglycerol--glycerol-3-phosphate 3-phosphatidyltransferase synthesizes phosphatidylglycerophosphate (PGP). Sixth, phosphatidylglycerophosphatase and protein-tyrosine phosphatase dephosphorylates PGP to form phosphatidylglycerol (PG). Last, cardiolipin synthase catalyzes the synthesis of cardiolipin by transferring a phosphatidyl group from a second CDP-diacylglycerol to PG. It requires a divalent metal cation cofactor.

Proteins
Glycerol-3-phosphate dehydrogenase [NAD(+)], cytoplasmic (GPD1, P21695); 1-Acyl-sn-glycerol-3-phosphate acyltransferase epsilon (AGPAT5, Q9NUQ2); Phosphatidate cytidylyltransferase 2 (CDS2, O95674); CDP-diacylglycerol--glycerol-3-phosphate 3-phosphatidyltransferase, mitochondrial (PGS1, Q32NB8); Phosphatidylglycerophosphatase and protein-tyrosine phosphatase 1 (PTPMT1, Q8WUK0); Cardiolipin synthase (CRLS1, Q9UJA2); Glycerol-3-phosphate acyltransferase

Genes in the diagram
GPAM

Metabolites
CDP-DG(18:1(9Z)/22:5(7Z,10Z,13Z,16Z,19Z)); Clupanodonoyl-CoA; Coenzyme A; Cytidine monophosphate; Cytidine triphosphate; Dihydroxyacetone phosphate; Glycerol 3-phosphate; Hydrogen Ion; LysoPA(18:1(9Z)/0:0); NAD; NADH; Oleoyl-CoA; PA(18:1(9Z)/22:5(7Z,10Z,13Z,16Z,19Z)); PG(16:0/16:0); PGP(18:1(9Z)/22:5(7Z,10Z,13Z,16Z,19Z)); Phosphate; Pyrophosphate; Water

Reactions among these elements
1. Dihydroxyacetone phosphate + NADH => Glycerol 3-phosphate + NAD; catalysed by Glycerol-3-phosphate dehydrogenase [NAD(+)], cytoplasmic (GPD1)
2. Oleoyl-CoA + Glycerol 3-phosphate => Coenzyme A + LysoPA(18:1(9Z)/0:0); catalysed by Glycerol-3-phosphate acyltransferase (GPAM), glycerol-3-phosphate acyltransferase
3. LysoPA(18:1(9Z)/0:0) + Clupanodonoyl-CoA => PA(18:1(9Z)/22:5(7Z,10Z,13Z,16Z,19Z)) + Coenzyme A; catalysed by 1-Acyl-sn-glycerol-3-phosphate acyltransferase epsilon (AGPAT5)
4. Cytidine triphosphate + PA(18:1(9Z)/22:5(7Z,10Z,13Z,16Z,19Z)) => Pyrophosphate + CDP-DG(18:1(9Z)/22:5(7Z,10Z,13Z,16Z,19Z)); catalysed by Phosphatidate cytidylyltransferase 2 (CDS2)
5. CDP-DG(18:1(9Z)/22:5(7Z,10Z,13Z,16Z,19Z)) + Glycerol 3-phosphate => PGP(18:1(9Z)/22:5(7Z,10Z,13Z,16Z,19Z)) + Cytidine monophosphate; catalysed by CDP-diacylglycerol--glycerol-3-phosphate 3-phosphatidyltransferase, mitochondrial (PGS1)

References
PMID 16678169, PMID 21173190, PMID 22409430, PMID 16460752, PMID 24549054, PMID 7772607, PMID 14702039, PMID 17974005